Amino acids and related molecules in an organism or community that the file does not name
Subsystem of lane121s003972_shovill (franciscozorrilla/soil_auxo), a genome-scale metabolic model of an organism or community that the file does not name. It holds 32 reactions and 29 genes.
The model file names no subsystems; reactions are grouped by the subsystem or pathway that their identifiers have in BiGG, VMH, KEGG or MetaCyc, so a group may be only a fragment of its pathway.

reaction | equation | compartment | EC | gene rule | PMID
ACODA_1: Acetylornithine deacetylase | N2-Acetyl-L-ornithine + H2O => Acetate + L Ornithine | cytosol | 3.5.1.14, 3.5.1.16 | contig00003_215 | -
ADPDA: N6 acetyl LL 2 6 diaminoheptanedioate amidohydrolase | N6 Acetyl LL 2 6 diaminopimelate + H2O <=> LL-2,6-Diaminoheptanedioate + Acetate | cytosol | - | contig00003_334 | -
OCBT_1: Ornithine carbamoyltransferase | Carbamoyl phosphate + L Ornithine <=> L-Citrulline + H+ + Phosphate | cytosol | 2.1.3.3 | contig00005_152 | -
ORNTAC_1: Ornithine transacetylase | N2-Acetyl-L-ornithine + L-Glutamate <=> N-Acetyl-L-glutamate + L Ornithine | cytosol | 2.3.1.35 | contig00005_157 | -
ORNTA_1: Ornithine transaminase | 2-Oxoglutarate + L Ornithine => L-Glutamate 5-semialdehyde + L-Glutamate | cytosol | 2.6.1.13 | contig00001_951 | -
APTA1i: Acetyl L L diaminopimelate aminotransferase | N Acetyl L 2 amino 6 oxopimelate + L-Glutamate => N6 Acetyl LL 2 6 diaminopimelate + 2-Oxoglutarate | cytosol | - | contig00003_352 | -
HSTPTr: Histidinol phosphate transaminase | L-Glutamate + 3-(Imidazol-4-yl)-2-oxopropyl phosphate <=> 2-Oxoglutarate + L-Histidinol phosphate | cytosol | 2.6.1.9 | contig00001_412 or contig00002_251 | -
APATi: Tetrahydrodipicolinate acetyltransferase | Acetyl-CoA + H2O + 2,3,4,5-Tetrahydrodipicolinate <=> N Acetyl L 2 amino 6 oxopimelate + CoA | cytosol | 2.3.1.-, 2.3.1.89 | contig00003_335 | -
ARGN_1: Arginase | L-Arginine + H2O => L Ornithine + Urea | cytosol | 3.5.3.1 | contig00001_949 | -
DAAOP: D alanyl aminopeptidase | D-Alanyl-D-alanine + H2O => 2 D-Alanine | extracellular space | 3.4.13.22 | contig00003_471 | -
DHAD3: Dihydroxy acid dehydratase  2 3 dihydroxy 3 methylpentanoate | (R)-2,3-Dihydroxy-3-methylpentanoate => R 2 Oxo 3 methylpentanoate + H2O | cytosol | - | contig00002_176 | -
ILEDHr: Isoleucine dehydrogenase | H2O + L-Isoleucine + NAD+ <=> R 2 Oxo 3 methylpentanoate + H+ + NADH + Ammonium | cytosol | 1.4.1.20, 1.4.1.9 | contig00002_402 | -
DM1PE: 2 3 diketo 5 methylthiopentyl 1 phosphate enolase | 2,3-diketo-5-methylthio-1-phosphopentane <=> 2 hydroxy 3 keto 5 methylthiopentenyl 1 phosphate + H+ | cytosol | 3.1.3.77, 5.3.2.5 | contig00003_400 | -
HKM1PP: 2 hydroxy 3 keto 5 methylthiopentenyl 1 phosphate phophatase | 2 hydroxy 3 keto 5 methylthiopentenyl 1 phosphate + H2O => 1 2 dihydroxy 3 keto 5 methylthiopentene + H+ + Phosphate | cytosol | - | contig00003_399 | -
GGTAe2: Gamma glutamyltransferase | Reduced glutathione + H2O <=> Cys Gly + L-Glutamate | extracellular space | 3.4.19.13 | contig00002_8 | -
HIBHr: 3 hydroxyisobutyryl CoA hydrolase | H2O + S 3 Hydroxyisobutyryl CoA C25H38N7O18P3S => 3-Hydroxy-2-methylpropanoate + CoA + 2 H+ | cytosol | 3.1.2.4 | - | -
HIBD: 3 hydroxyisobutyrate dehydrogenase | 3-Hydroxy-2-methylpropanoate + NAD+ => 2-Methyl-3-oxopropanoate + H+ + NADH | cytosol | - | contig00006_74 | -
IG3PS_1: Imidazole glycerol 3 phosphate synthase | L-Glutamine + 5-[(5-phospho-1-deoxyribulos-1-ylamino)methylideneamino]-1-(5-phosphoribosyl)imidazole-4-carboxamide => 5-Amino-1-(5-Phospho-D-ribosyl)imidazole-4-carboxamide + D-erythro-1-(Imidazol-4-yl)glycerol 3-phosphate + L-Glutamate + H+ | cytosol | 2.4.2.-, 4.1.3.- | contig00001_410 | -
IGPDH_1: Imidazoleglycerol phosphate dehydratase | D-erythro-1-(Imidazol-4-yl)glycerol 3-phosphate => H2O + 3-(Imidazol-4-yl)-2-oxopropyl phosphate | cytosol | 4.2.1.19 | contig00001_413 | -
IZPN_1: Imidazolonepropionase | 4-Imidazolone-5-propanoate + H2O => N-Formimidoyl-L-glutamate | cytosol | 3.5.2.7 | contig00001_856 | -
FGLU_1: Formimidoylglutamase | N-Formimidoyl-L-glutamate + H2O => Formamide + L-Glutamate | cytosol | 3.5.3.8 | contig00001_857 | -
LAAL1: L amino acid ligase  L glycine L glycine | ATP + 2 Glycine => ADP + Glycylglycine + H+ + Phosphate | cytosol | - | contig00001_699 | -
MMSDHir: Methylmalonate semialdehyde dehydrogenase  acylating | CoA + S Methylmalonate semialdehyde + NAD+ => CO2 + NADH + Propanoyl-CoA | cytosol | - | contig00001_894 | -
PRAMPC_1: Phosphoribosyl AMP cyclohydrolase | H2O + 1-(5-Phosphoribosyl)-AMP => 1-(5-Phosphoribosyl)-5-[(5-phosphoribosylamino)methylideneamino]imidazole-4-carboxamide | cytosol | 3.5.4.19 | contig00001_409 | -
SALADC2: Sulfinoalanine decarboxylase | L-Cysteate + H+ => CO2 + Taurine | cytosol | 4.1.1.15, 4.1.1.29 | - | -
SHSL3: O succinylhomoserine lyase  methanethiol | Methanethiol + O-Succinyl-L-homoserine => H+ + L-Methionine + Succinate | cytosol | 4.2.99.9 | contig00005_86 | -
METSR_R2: L methionine R oxide  H2O2 | Hydrogen peroxide + L-Methionine => H2O + L methionine R oxide | cytosol | - | contig00002_157 | -
METSR_R1: L methionine R oxide reductase  trdrd | L methionine R oxide + Reduced thioredoxin => H2O + L-Methionine + Oxidized thioredoxin | cytosol | - | contig00002_157 | -
METSR_S2: L methionine S oxide reductase  H2O2 | Hydrogen peroxide + L-Methionine => H2O + L Methionine S oxide | cytosol | - | contig00002_158 | -
METSR_S1: L methionine S oxide reductase  trdrd | L Methionine S oxide + Reduced thioredoxin => H2O + L-Methionine + Oxidized thioredoxin | cytosol | 1.8.4.13, 1.8.4.14 | contig00002_158 | -
TRPAS1: Tryptophanase  L cysteine | L-Cysteine + H2O => Hydrogen sulfide + Ammonium + Pyruvate | cytosol | 4.4.1.1, 4.4.1.28, 4.4.1.8 | contig00002_729 | -
UNK5: 2 keto 4 methylthiobutyrate transamination | 2-keto-4-methylthiobutyrate + L-Aspartate => L-Methionine + Oxaloacetate | cytosol | - | contig00003_401 | -